A KEGG organism pathway
Organism: Pseudomonas brassicacearum DF41 (Prokaryotes > Bacteria > other Gammaproteobacteria > Pseudomonas)
The steps and any description are KEGG's general ones. This genome's genes are matched to them by orthology.

[Genes]
CD58_12735: DNA polymerase III subunit epsilon [K02342; EC 2.7.7.7]
CD58_25780: DNA polymerase III subunit epsilon [K02342; EC 2.7.7.7]
CD58_27240: DNA polymerase III subunit epsilon [K02342; EC 2.7.7.7]
CD58_06125: DNA polymerase III subunit alpha [K02337; EC 2.7.7.7]
CD58_09485: DNA polymerase III subunit gamma/tau [K02343; EC 2.7.7.7]
CD58_21350: DNA polymerase III subunit delta' [K02341; EC 2.7.7.7]
CD58_25925: DNA polymerase III subunit delta [K02340; EC 2.7.7.7]
CD58_24150: DNA polymerase III subunit chi [K02339; EC 2.7.7.7]
CD58_00010: DNA polymerase III subunit beta [K02338; EC 2.7.7.7]
CD58_02900: DNA helicase [K02314; EC 5.6.2.3]
CD58_27050: DNA primase [K02316; EC 2.7.7.101]
CD58_19135: single-stranded DNA-binding protein [K03111]
CD58_26515: single-stranded DNA-binding protein [K03111]
rnhA (CD58_12730): ribonuclease H [K03469; EC 3.1.26.4]
rnhB (CD58_06120): ribonuclease HII [K03470; EC 3.1.26.4]
CD58_00190: DNA polymerase I [K02335; EC 2.7.7.7]
CD58_09455: NAD-dependent DNA ligase LigA [K01972; EC 6.5.1.2]
CD58_27685: NAD-dependent DNA ligase LigB [K01972; EC 6.5.1.2]

The pathway described above: DNA replication - Pseudomonas brassicacearum DF41
KEGG pathway pbc03030
Class: Genetic Information Processing > Replication and repair
